One subsystem of AGORA2 Leuconostoc lactis KACC 91922, a genome-scale metabolic model of Leuconostoc lactis KACC 91922, version 2.01: 11 reactions and 16 genes.
Reactions are grouped by the subsystem they have in other AGORA2 strains.

1. aspartate kinase, irreversible
   L-aspartate + ATP → 4-Phospho-L-aspartate + ADP  (cytoplasm)
   Genes: g.241841.CDS.812 or g.241841.CDS.1304

2. aspartate-semialdehyde dehydrogenase, EC 1.2.1.11
   L-Aspartate 4-semialdehyde + Nicotinamide adenine dinucleotide phosphate + hydrogenphosphate ⇌ 4-Phospho-L-aspartate + proton + Nicotinamide adenine dinucleotide phosphate - reduced  (cytoplasm)
   Genes: g.241841.CDS.1407 or g.241841.CDS.1407
   MetaNetX MNXR832

3. choline dehydrogenase, EC 1.1.1.-, 1.1.1.1
   Choline + Nicotinamide adenine dinucleotide → betaine aldehyde + proton + Nicotinamide adenine dinucleotide - reduced  (cytoplasm)
   Genes: g.241841.CDS.1591 or g.241841.CDS.1472
   Rhea 33054; KEGG R08557; MetaNetX MNXR96697

4. glycine cleavage complex, EC 2.1.2.10
   S-Aminomethyldihydrolipoylprotein + 5,6,7,8-Tetrahydrofolate → Dihydrolipolprotein + 5,10-Methylenetetrahydrofolate + Ammonium  (cytoplasm)
   Genes: g.241841.CDS.597
   MetaNetX MNXR82977

5. Glycine Hydroxymethyltransferase, Reversible, EC 2.1.2.1
   L-serine + 5,6,7,8-Tetrahydrofolate ⇌ Glycine + Water + 5,10-Methylenetetrahydrofolate  (cytoplasm)
   Genes: g.241841.CDS.647
   Rhea 15484; KEGG R00945; MetaNetX MNXR100142

6. homoserine dehydrogenase (NADH), EC 1.1.1.3
   L-homoserine + Nicotinamide adenine dinucleotide ⇌ L-Aspartate 4-semialdehyde + proton + Nicotinamide adenine dinucleotide - reduced  (cytoplasm)
   Genes: g.241841.CDS.499 or g.241841.CDS.499
   MetaNetX MNXR3044

7. homoserine dehydrogenase (NADPH), EC 1.1.1.3
   L-homoserine + Nicotinamide adenine dinucleotide phosphate ⇌ L-Aspartate 4-semialdehyde + proton + Nicotinamide adenine dinucleotide phosphate - reduced  (cytoplasm)
   Genes: g.241841.CDS.499 or g.241841.CDS.499
   MetaNetX MNXR3045

8. homoserine kinase, EC 2.7.1.39
   ATP + L-homoserine → ADP + proton + O-phosphonato-L-homoserine(2-)  (cytoplasm)
   Genes: g.241841.CDS.687
   Rhea 13988; KEGG R01771; MetaNetX MNXR100737

9. Threonine Synthase, EC 4.2.3.1
   Water + O-phosphonato-L-homoserine(2-) → hydrogenphosphate + L-threonine  (cytoplasm)
   Genes: g.241841.CDS.734 or g.241841.CDS.863
   KEGG R01466; MetaNetX MNXR104846

10. 3-Phospho-D-glycerateNAD+ 2-oxidoreductase, EC 1.1.1.95
   3-Phospho-D-glycerate + Nicotinamide adenine dinucleotide ⇌ 3-phosphonatooxypyruvate(3-) + proton + Nicotinamide adenine dinucleotide - reduced  (cytoplasm)
   Genes: g.241841.CDS.72 or g.241841.CDS.1199 or g.241841.CDS.1572
   MetaNetX MNXR4184

11. Phosphoserine Transaminase, EC 2.6.1.52
   3-phosphonatooxypyruvate(3-) + L-glutamate → 2-Oxoglutarate + O-Phospho-L-serine  (cytoplasm)
   Genes: g.241841.CDS.277 or g.241841.CDS.540
   Rhea 14332; KEGG R04173; MetaNetX MNXR103225

Genes: g.241841.CDS.1407, g.241841.CDS.812, g.241841.CDS.1304, g.241841.CDS.1591, g.241841.CDS.1472, g.241841.CDS.597, g.241841.CDS.647, g.241841.CDS.499, g.241841.CDS.687, g.241841.CDS.72, g.241841.CDS.1199, g.241841.CDS.1572, g.241841.CDS.277, g.241841.CDS.540, g.241841.CDS.734, g.241841.CDS.863

Subsystem: Glycine, serine, alanine, and threonine metabolism